Valine, leucine, and isoleucine metabolism in Salmonella enterica subsp enterica serovar Heidelberg str 41573
Subsystem of AGORA2 Salmonella enterica subsp enterica serovar Heidelberg str 41573, a genome-scale metabolic model of Salmonella enterica subsp enterica serovar Heidelberg str 41573, version 2.01. It holds 32 reactions and 38 genes.

reaction | equation | compartment | EC | gene rule | PMID
ACOADH2: acyl-CoA dehydrogenase (Isobutiryl-CoA) | 2 isobutyryl-CoA(4-) + O2 → 2 2-Methylprop-2-enoyl-CoA + 2 H2O | cytosol | 1.3.8.1 | SEEH1573_RS37755 | -
ALAM: (2S)-alpha-Leucine 2,3-aminomutase | L-leucine ⇌ (3R)-beta-Leucine | cytosol | - | SEEH1573_RS30525 | -
DHAD1: dihydroxy-acid dehydratase (2,3-dihydroxy-3-methylbutanoate) | (R)-2,3-Dihydroxy-3-methylbutanoate → 3-methyl-2-oxobutanoate + H2O | cytosol | 4.2.1.9 | 1128959.3.1955.peg or 1128959.3.3639.peg | -
3MOBS: 3-methyl-2-oxobutanoate synthase | 3-Carboxy-3-hydroxy-4-methylpentanoate + CoA + H+ ⇌ 3-methyl-2-oxobutanoate + Acetyl-CoA + H2O | cytosol | 2.3.3.13, 4.1.3.12 | 1128959.3.1251.peg or 1128959.3.803.peg | -
VALTA: Valine Transaminase | 2-Oxoglutarate + L-valine ⇌ 3-methyl-2-oxobutanoate + L-glutamate | cytosol | 2.6.1.42, 2.6.1.6 | 1128959.3.3640_18.peg | -
VPAMTr: Valine-pyruvate aminotransferase, reversible | Pyruvate + L-valine ⇌ 3-methyl-2-oxobutanoate + L-alanine | cytosol | 2.6.1.66 | 1128959.3.3549.peg | -
ILETA: Isoleucine Transaminase | 2-Oxoglutarate + L-isoleucine ⇌ 3-methyl-2-oxopentanoate + L-glutamate | cytosol | 2.6.1.42 | 1128959.3.3640_18.peg | -
OIVD3: 2-oxoisovalerate dehydrogenase (acylating; 3-methyl-2-oxopentanoate) | 3-methyl-2-oxopentanoate + CoA + NAD+ → 2-methylbutanoyl-CoA(4-) + CO2 + NADH | cytosol | 1.2.1.25 | - | -
ACOAD20: (S)-2-methylbutanoyl-CoA:oxygen 2,3-oxidoreductase | 2 2-methylbutanoyl-CoA(4-) + O2 → 2 2-methylcrotonoyl-CoA(4-) + 2 H2O | cytosol | 1.3.8.1 | SEEH1573_RS37755 | -
LEUTA: Leucine Transaminase | 2-Oxoglutarate + L-leucine ⇌ 4-methyl-2-oxopentanoate + L-glutamate | cytosol | 2.6.1.42, 2.6.1.6, 2.6.1.67 | 1128959.3.3640_18.peg | -
OIVD1r: 2-oxoisovalerate dehydrogenase (acylating; 4-methyl-2-oxopentaoate) | 4-methyl-2-oxopentanoate + CoA + NAD+ ⇌ CO2 + Isovaleryl-CoA + NADH | cytosol | 1.2.1.25 | - | -
HIBD: 3 hydroxyisobutyrate dehydrogenase | 3-hydroxy-2-methylpropanoate + NAD+ → 2-methyl-3-oxopropanoate + H+ + NADH | cytosol | 1.1.1.31 | WP_000206958.1 or (SEEH1573_RS33080 or SEEH1573_RS37485) or WP_000206958.1 | -
IPMD2: (2R,3S)-3-methylmalate:NAD+ oxidoreductase | D-erythro-3-Methylmalate + NAD+ → 2-Oxobutanoate + CO2 + NADH | cytosol | - | 1128959.3.1250.peg | -
ACHBPL: (S)-2-Aceto-2-hydroxybutanoate pyruvate-lyase (carboxylating) | 2-Oxobutanoate + Hydroxy ethyl Thiamin diphosphate ⇌ (S)-2-Aceto-2-hydroxybutanoate + Thiamine diphosphate | cytosol | 2.2.1.6 | 1128959.3.1254_6.peg or 1128959.3.1255_7.peg or 1128959.3.3641_7.peg or 1128959.3.3642_6.peg or 1128959.3.4008_7.peg or 1128959.3.4009_6.peg | -
2AHBUTI: (S)-2-Aceto-2-hydroxybutanoate isomerase | (S)-2-Aceto-2-hydroxybutanoate ⇌ (R)-3-Hydroxy-3-methyl-2-oxopentanoate | cytosol | 1.1.1.86, 5.4.99.3 | (WP_000024932.1 or SEEH1573_RS42395) or (WP_000024932.1 or SEEH1573_RS42395) | -
23DHMPO: (R)-2,3-Dihydroxy-3-methylpentanoate:NADP+ oxidoreductase | (R)-2,3-Dihydroxy-3-methylpentanoate + NADP+ ⇌ (R)-3-Hydroxy-3-methyl-2-oxopentanoate + H+ + NADPH | cytosol | 1.1.1.86 | (WP_000024932.1 or SEEH1573_RS42395) or (SEEH1573_RS42395 or WP_000024932.1) | -
KARA2: ketol-acid reductoisomerase (2-Acetolactate) | (S)-2-Aceto-2-hydroxybutanoate + H+ + NADPH ⇌ (R)-2,3-Dihydroxy-3-methylpentanoate + NADP+ | cytosol | 1.1.1.86 | 1128959.3.3634.peg | -
DHAD2: Dihydroxy-acid dehydratase (2,3-dihydroxy-3-methylpentanoate) | (R)-2,3-Dihydroxy-3-methylpentanoate → 3-methyl-2-oxopentanoate + H2O | cytosol | 4.2.1.9 | 1128959.3.1955.peg or 1128959.3.3639.peg | -
ACLS_a: pyruvatethiamin diphosphate acetaldehydetransferase | H+ + Pyruvate + Thiamine diphosphate → CO2 + Hydroxy ethyl Thiamin diphosphate | cytosol | 2.2.1.6 | SEEH1573_RS46595 or ((SEEH1573_RS44110 or SEEH1573_RS42435 or SEEH1573_RS31600) and (SEEH1573_RS44105 or SEEH1573_RS31605 or SEEH1573_RS42430 or WP_001563086.1)) or SEEH1573_RS31785 or WP_000168439.1 or SEEH1573_RS46595 | -
ACLS_b: 2-Acetolactate pyruvate-lyase (carboxylating) | (S)-2-Acetolactate + Thiamine diphosphate ⇌ Hydroxy ethyl Thiamin diphosphate + Pyruvate | cytosol | 2.2.1.6 | 1128959.3.1254_6.peg or 1128959.3.1255_7.peg or 1128959.3.3641_7.peg or 1128959.3.3642_6.peg or 1128959.3.4008_7.peg or 1128959.3.4009_6.peg | -
ACLS: acetolactate synthase | H+ + 2 Pyruvate → (S)-2-Acetolactate + CO2 | cytosol | 2.2.1.6 | WP_000168439.1 | -
ALACI: (S)-2-Acetolactate isomerase | (S)-2-Acetolactate ⇌ 2-Oxo-3-hydroxyisovalerate | cytosol | 5.4.99.3, 1.1.1.86 | 1128959.3.3634.peg | -
KARA3: ketol-acid reductoisomerase (2,3-dihydroxy-3-methylbutanoate) | (R)-2,3-Dihydroxy-3-methylbutanoate + NADP+ ⇌ 2-Oxo-3-hydroxyisovalerate + H+ + NADPH | cytosol | 1.1.1.86 | 1128959.3.3634.peg | -
KARA1: ketol-acid reductoisomerase (2,3-dihydroxy-3-methylbutanoate) | (R)-2,3-Dihydroxy-3-methylbutanoate + NADP+ ⇌ (S)-2-Acetolactate + H+ + NADPH | cytosol | 1.1.1.86 | 1128959.3.3634.peg | -
LPAMS: Lipoamide synthase | S-Acetyldihydrolipoamide + Thiamine diphosphate → Hydroxy ethyl Thiamin diphosphate + lipoamide | cytosol | 1.2.4.1 | SEEH1573_RS31785 | -
IPMDr: 3-isopropylmalate dehydrogenase (EC 1.1.1.85) | 3-Carboxy-2-hydroxy-4-methylpentanoate + NAD+ ⇌ 3-Carboxy-4-methyl-2-oxopentanoate + H+ + NADH | cytosol | 1.1.1.85 | 1128959.3.1250.peg | -
OMCDC: 2-Oxo-4-methyl-3-carboxypentanoate decarboxylation | 3-Carboxy-4-methyl-2-oxopentanoate + H+ → 4-methyl-2-oxopentanoate + CO2 | cytosol | 1.1.1.85 | - | -
IPPMIa: 3-isopropylmalate dehydratase | 3-Carboxy-2-hydroxy-4-methylpentanoate ⇌ 2-Isopropylmaleate + H2O | cytosol | 4.2.1.33 | 1128959.3.1248_16.peg or 1128959.3.1249_15.peg or 1128959.3.4802_15.peg or 1128959.3.4803_16.peg | -
IPPMIb: 2-isopropylmalate hydratase | 2-Isopropylmaleate + H2O ⇌ 3-Carboxy-3-hydroxy-4-methylpentanoate | cytosol | 4.2.1.33 | 1128959.3.1248_16.peg or 1128959.3.1249_15.peg or 1128959.3.4802_15.peg or 1128959.3.4803_16.peg | -
MACCOAT: 2-Methylacetyl-CoA thiolase | 2-methylacetoacetyl-CoA(4-) + CoA → Acetyl-CoA + Propanoyl-CoA | cytosol | 2.3.1.16 | SEEH1573_RS37480 or WP_000438778.1 | -
MMCOAHL: (2R,3S)-2-methylmalyl-CoA hydro-lyase (2-methylfumaryl-CoA-forming) | L-erythro-3-Methylmalyl-CoA ⇌ H2O + H+ + Mesaconyl-CoA | cytosol | - | SEEH1573_RS33080 or SEEH1573_RS37485 | -
MMSAD2: methylmalonate-semialdehyde dehydrogenase (propanol) | CoA + NAD+ + Propanal → H+ + NADH + Propanoyl-CoA | cytosol | 1.2.1.27 | SEEH1573_RS33280 | -